One subsystem of ecModel_batch (SysBioChalmers/EnzymeConstrained_humanModels), a genome-scale metabolic model of Homo sapiens: 1503 reactions and 81 genes (part 5 of 7).

880. (No10)
   2.0276e-07 prot_O14880 [extracellular] + pmet_HMR_2096 [mitochondria] => 4-hydroxy-17beta-estradiol-2-S-glutathione [mitochondria]
   Genes: MGST3

881. (No11)
   2.0276e-07 prot_P78417 [extracellular] + pmet_HMR_2096 [mitochondria] => 4-hydroxy-17beta-estradiol-2-S-glutathione [mitochondria]
   Genes: GSTO1

882. (No12)
   2.0276e-07 prot_O60760 [extracellular] + pmet_HMR_2096 [mitochondria] => 4-hydroxy-17beta-estradiol-2-S-glutathione [mitochondria]
   Genes: HPGDS

883. (No13)
   2.0276e-07 prot_Q03013 [extracellular] + pmet_HMR_2096 [mitochondria] => 4-hydroxy-17beta-estradiol-2-S-glutathione [mitochondria]
   Genes: GSTM4

884. (No14)
   2.0276e-07 prot_O15217 [extracellular] + pmet_HMR_2096 [mitochondria] => 4-hydroxy-17beta-estradiol-2-S-glutathione [mitochondria]
   Genes: GSTA4

885. (No15)
   2.0276e-07 prot_Q16772 [extracellular] + pmet_HMR_2096 [mitochondria] => 4-hydroxy-17beta-estradiol-2-S-glutathione [mitochondria]
   Genes: GSTA3

886. (No16)
   2.0276e-07 prot_Q7RTV2 [extracellular] + pmet_HMR_2096 [mitochondria] => 4-hydroxy-17beta-estradiol-2-S-glutathione [mitochondria]
   Genes: GSTA5

887. (No17)
   2.0276e-07 prot_Q9Y2Q3 [extracellular] + pmet_HMR_2096 [mitochondria] => 4-hydroxy-17beta-estradiol-2-S-glutathione [mitochondria]
   Genes: GSTK1

888. (No18)
   2.0276e-07 prot_P28161 [extracellular] + pmet_HMR_2096 [mitochondria] => 4-hydroxy-17beta-estradiol-2-S-glutathione [mitochondria]
   Genes: GSTM2

889. (No19)
   2.0276e-07 prot_P08263 [extracellular] + pmet_HMR_2096 [mitochondria] => 4-hydroxy-17beta-estradiol-2-S-glutathione [mitochondria]
   Genes: GSTA1

890. (No20)
   2.0276e-07 prot_P09210 [extracellular] + pmet_HMR_2096 [mitochondria] => 4-hydroxy-17beta-estradiol-2-S-glutathione [mitochondria]
   Genes: GSTA2

891. (No21)
   2.0276e-07 prot_P30711 [extracellular] + pmet_HMR_2096 [mitochondria] => 4-hydroxy-17beta-estradiol-2-S-glutathione [mitochondria]
   Genes: GSTT1

892. (No2)
   2.8935e-08 prot_Q9H4Y5 [extracellular] + pmet_HMR_2073 [mitochondria] => estrone-2,3-quinone [mitochondria] + GSH [mitochondria]
   Genes: GSTO2

893. (No3)
   2.8935e-08 prot_P09211 [extracellular] + pmet_HMR_2073 [mitochondria] => estrone-2,3-quinone [mitochondria] + GSH [mitochondria]
   Genes: GSTP1

894. (No4)
   2.8935e-08 prot_Q99735 [extracellular] + pmet_HMR_2073 [mitochondria] => estrone-2,3-quinone [mitochondria] + GSH [mitochondria]
   Genes: MGST2

895. (No5)
   2.8935e-08 prot_O43708 [extracellular] + pmet_HMR_2073 [mitochondria] => estrone-2,3-quinone [mitochondria] + GSH [mitochondria]
   Genes: GSTZ1

896. (No6)
   2.8935e-08 prot_P0CG30 [extracellular] + pmet_HMR_2073 [mitochondria] => estrone-2,3-quinone [mitochondria] + GSH [mitochondria]
   Genes: GSTT2B

897. (No7)
   2.8935e-08 prot_P09488 [extracellular] + pmet_HMR_2073 [mitochondria] => estrone-2,3-quinone [mitochondria] + GSH [mitochondria]
   Genes: GSTM1

898. (No8)
   2.8935e-08 prot_P46439 [extracellular] + pmet_HMR_2073 [mitochondria] => estrone-2,3-quinone [mitochondria] + GSH [mitochondria]
   Genes: GSTM5

899. (No9)
   2.8935e-08 prot_P21266 [extracellular] + pmet_HMR_2073 [mitochondria] => estrone-2,3-quinone [mitochondria] + GSH [mitochondria]
   Genes: GSTM3

900. (No10)
   2.8935e-08 prot_O14880 [extracellular] + pmet_HMR_2073 [mitochondria] => estrone-2,3-quinone [mitochondria] + GSH [mitochondria]
   Genes: MGST3

901. (No11)
   2.8935e-08 prot_P78417 [extracellular] + pmet_HMR_2073 [mitochondria] => estrone-2,3-quinone [mitochondria] + GSH [mitochondria]
   Genes: GSTO1

902. (No12)
   2.8935e-08 prot_O60760 [extracellular] + pmet_HMR_2073 [mitochondria] => estrone-2,3-quinone [mitochondria] + GSH [mitochondria]
   Genes: HPGDS

903. (No13)
   2.8935e-08 prot_Q03013 [extracellular] + pmet_HMR_2073 [mitochondria] => estrone-2,3-quinone [mitochondria] + GSH [mitochondria]
   Genes: GSTM4

904. (No14)
   2.8935e-08 prot_O15217 [extracellular] + pmet_HMR_2073 [mitochondria] => estrone-2,3-quinone [mitochondria] + GSH [mitochondria]
   Genes: GSTA4

905. (No15)
   2.8935e-08 prot_Q16772 [extracellular] + pmet_HMR_2073 [mitochondria] => estrone-2,3-quinone [mitochondria] + GSH [mitochondria]
   Genes: GSTA3

906. (No16)
   2.8935e-08 prot_Q7RTV2 [extracellular] + pmet_HMR_2073 [mitochondria] => estrone-2,3-quinone [mitochondria] + GSH [mitochondria]
   Genes: GSTA5

907. (No17)
   2.8935e-08 prot_Q9Y2Q3 [extracellular] + pmet_HMR_2073 [mitochondria] => estrone-2,3-quinone [mitochondria] + GSH [mitochondria]
   Genes: GSTK1

908. (No18)
   2.8935e-08 prot_P28161 [extracellular] + pmet_HMR_2073 [mitochondria] => estrone-2,3-quinone [mitochondria] + GSH [mitochondria]
   Genes: GSTM2

909. (No19)
   2.8935e-08 prot_P08263 [extracellular] + pmet_HMR_2073 [mitochondria] => estrone-2,3-quinone [mitochondria] + GSH [mitochondria]
   Genes: GSTA1

910. (No20)
   2.8935e-08 prot_P09210 [extracellular] + pmet_HMR_2073 [mitochondria] => estrone-2,3-quinone [mitochondria] + GSH [mitochondria]
   Genes: GSTA2

911. (No21)
   2.8935e-08 prot_P30711 [extracellular] + pmet_HMR_2073 [mitochondria] => estrone-2,3-quinone [mitochondria] + GSH [mitochondria]
   Genes: GSTT1

912. (reversible) (No2)
   2.0276e-07 prot_Q9H4Y5 [extracellular] + pmet_HMR_2073_REV [mitochondria] => 2-hydroxyestrone-4-S-glutathione [mitochondria]
   Genes: GSTO2

913. (reversible) (No3)
   2.0276e-07 prot_P09211 [extracellular] + pmet_HMR_2073_REV [mitochondria] => 2-hydroxyestrone-4-S-glutathione [mitochondria]
   Genes: GSTP1

914. (reversible) (No4)
   2.0276e-07 prot_Q99735 [extracellular] + pmet_HMR_2073_REV [mitochondria] => 2-hydroxyestrone-4-S-glutathione [mitochondria]
   Genes: MGST2

915. (reversible) (No5)
   2.0276e-07 prot_O43708 [extracellular] + pmet_HMR_2073_REV [mitochondria] => 2-hydroxyestrone-4-S-glutathione [mitochondria]
   Genes: GSTZ1

916. (reversible) (No6)
   2.0276e-07 prot_P0CG30 [extracellular] + pmet_HMR_2073_REV [mitochondria] => 2-hydroxyestrone-4-S-glutathione [mitochondria]
   Genes: GSTT2B

917. (reversible) (No7)
   2.0276e-07 prot_P09488 [extracellular] + pmet_HMR_2073_REV [mitochondria] => 2-hydroxyestrone-4-S-glutathione [mitochondria]
   Genes: GSTM1

918. (reversible) (No8)
   2.0276e-07 prot_P46439 [extracellular] + pmet_HMR_2073_REV [mitochondria] => 2-hydroxyestrone-4-S-glutathione [mitochondria]
   Genes: GSTM5

919. (reversible) (No9)
   2.0276e-07 prot_P21266 [extracellular] + pmet_HMR_2073_REV [mitochondria] => 2-hydroxyestrone-4-S-glutathione [mitochondria]
   Genes: GSTM3

920. (reversible) (No10)
   2.0276e-07 prot_O14880 [extracellular] + pmet_HMR_2073_REV [mitochondria] => 2-hydroxyestrone-4-S-glutathione [mitochondria]
   Genes: MGST3

921. (reversible) (No11)
   2.0276e-07 prot_P78417 [extracellular] + pmet_HMR_2073_REV [mitochondria] => 2-hydroxyestrone-4-S-glutathione [mitochondria]
   Genes: GSTO1

922. (reversible) (No12)
   2.0276e-07 prot_O60760 [extracellular] + pmet_HMR_2073_REV [mitochondria] => 2-hydroxyestrone-4-S-glutathione [mitochondria]
   Genes: HPGDS

923. (reversible) (No13)
   2.0276e-07 prot_Q03013 [extracellular] + pmet_HMR_2073_REV [mitochondria] => 2-hydroxyestrone-4-S-glutathione [mitochondria]
   Genes: GSTM4

924. (reversible) (No14)
   2.0276e-07 prot_O15217 [extracellular] + pmet_HMR_2073_REV [mitochondria] => 2-hydroxyestrone-4-S-glutathione [mitochondria]
   Genes: GSTA4

925. (reversible) (No15)
   2.0276e-07 prot_Q16772 [extracellular] + pmet_HMR_2073_REV [mitochondria] => 2-hydroxyestrone-4-S-glutathione [mitochondria]
   Genes: GSTA3

926. (reversible) (No16)
   2.0276e-07 prot_Q7RTV2 [extracellular] + pmet_HMR_2073_REV [mitochondria] => 2-hydroxyestrone-4-S-glutathione [mitochondria]
   Genes: GSTA5

927. (reversible) (No17)
   2.0276e-07 prot_Q9Y2Q3 [extracellular] + pmet_HMR_2073_REV [mitochondria] => 2-hydroxyestrone-4-S-glutathione [mitochondria]
   Genes: GSTK1

928. (reversible) (No18)
   2.0276e-07 prot_P28161 [extracellular] + pmet_HMR_2073_REV [mitochondria] => 2-hydroxyestrone-4-S-glutathione [mitochondria]
   Genes: GSTM2

929. (reversible) (No19)
   2.0276e-07 prot_P08263 [extracellular] + pmet_HMR_2073_REV [mitochondria] => 2-hydroxyestrone-4-S-glutathione [mitochondria]
   Genes: GSTA1

930. (reversible) (No20)
   2.0276e-07 prot_P09210 [extracellular] + pmet_HMR_2073_REV [mitochondria] => 2-hydroxyestrone-4-S-glutathione [mitochondria]
   Genes: GSTA2

931. (reversible) (No21)
   2.0276e-07 prot_P30711 [extracellular] + pmet_HMR_2073_REV [mitochondria] => 2-hydroxyestrone-4-S-glutathione [mitochondria]
   Genes: GSTT1

932. (No2)
   2.8935e-08 prot_Q9H4Y5 [extracellular] + pmet_HMR_2069 [mitochondria] => estrone-2,3-quinone [mitochondria] + GSH [mitochondria]
   Genes: GSTO2

933. (No3)
   2.8935e-08 prot_P09211 [extracellular] + pmet_HMR_2069 [mitochondria] => estrone-2,3-quinone [mitochondria] + GSH [mitochondria]
   Genes: GSTP1

934. (No4)
   2.8935e-08 prot_Q99735 [extracellular] + pmet_HMR_2069 [mitochondria] => estrone-2,3-quinone [mitochondria] + GSH [mitochondria]
   Genes: MGST2

935. (No5)
   2.8935e-08 prot_O43708 [extracellular] + pmet_HMR_2069 [mitochondria] => estrone-2,3-quinone [mitochondria] + GSH [mitochondria]
   Genes: GSTZ1

936. (No6)
   2.8935e-08 prot_P0CG30 [extracellular] + pmet_HMR_2069 [mitochondria] => estrone-2,3-quinone [mitochondria] + GSH [mitochondria]
   Genes: GSTT2B

937. (No7)
   2.8935e-08 prot_P09488 [extracellular] + pmet_HMR_2069 [mitochondria] => estrone-2,3-quinone [mitochondria] + GSH [mitochondria]
   Genes: GSTM1

938. (No8)
   2.8935e-08 prot_P46439 [extracellular] + pmet_HMR_2069 [mitochondria] => estrone-2,3-quinone [mitochondria] + GSH [mitochondria]
   Genes: GSTM5

939. (No9)
   2.8935e-08 prot_P21266 [extracellular] + pmet_HMR_2069 [mitochondria] => estrone-2,3-quinone [mitochondria] + GSH [mitochondria]
   Genes: GSTM3

940. (No10)
   2.8935e-08 prot_O14880 [extracellular] + pmet_HMR_2069 [mitochondria] => estrone-2,3-quinone [mitochondria] + GSH [mitochondria]
   Genes: MGST3

941. (No11)
   2.8935e-08 prot_P78417 [extracellular] + pmet_HMR_2069 [mitochondria] => estrone-2,3-quinone [mitochondria] + GSH [mitochondria]
   Genes: GSTO1

942. (No12)
   2.8935e-08 prot_O60760 [extracellular] + pmet_HMR_2069 [mitochondria] => estrone-2,3-quinone [mitochondria] + GSH [mitochondria]
   Genes: HPGDS

943. (No13)
   2.8935e-08 prot_Q03013 [extracellular] + pmet_HMR_2069 [mitochondria] => estrone-2,3-quinone [mitochondria] + GSH [mitochondria]
   Genes: GSTM4

944. (No14)
   2.8935e-08 prot_O15217 [extracellular] + pmet_HMR_2069 [mitochondria] => estrone-2,3-quinone [mitochondria] + GSH [mitochondria]
   Genes: GSTA4

945. (No15)
   2.8935e-08 prot_Q16772 [extracellular] + pmet_HMR_2069 [mitochondria] => estrone-2,3-quinone [mitochondria] + GSH [mitochondria]
   Genes: GSTA3

946. (No16)
   2.8935e-08 prot_Q7RTV2 [extracellular] + pmet_HMR_2069 [mitochondria] => estrone-2,3-quinone [mitochondria] + GSH [mitochondria]
   Genes: GSTA5

947. (No17)
   2.8935e-08 prot_Q9Y2Q3 [extracellular] + pmet_HMR_2069 [mitochondria] => estrone-2,3-quinone [mitochondria] + GSH [mitochondria]
   Genes: GSTK1

948. (No18)
   2.8935e-08 prot_P28161 [extracellular] + pmet_HMR_2069 [mitochondria] => estrone-2,3-quinone [mitochondria] + GSH [mitochondria]
   Genes: GSTM2

949. (No19)
   2.8935e-08 prot_P08263 [extracellular] + pmet_HMR_2069 [mitochondria] => estrone-2,3-quinone [mitochondria] + GSH [mitochondria]
   Genes: GSTA1

950. (No20)
   2.8935e-08 prot_P09210 [extracellular] + pmet_HMR_2069 [mitochondria] => estrone-2,3-quinone [mitochondria] + GSH [mitochondria]
   Genes: GSTA2

951. (No21)
   2.8935e-08 prot_P30711 [extracellular] + pmet_HMR_2069 [mitochondria] => estrone-2,3-quinone [mitochondria] + GSH [mitochondria]
   Genes: GSTT1

952. (arm)
   2-hydroxyestrone-1-S-glutathione => pmet_HMR_2070  (endoplasmic reticulum)
   Genes: MGST1 or GSTO2 or GSTP1 or MGST2 or GSTT2 or GSTZ1 or GSTT2B or GSTM1 or GSTM5 or GSTM3 or MGST3 or GSTO1 or HPGDS or GSTM4 or GSTA4 or GSTA3 or GSTA5 or GSTK1 or GSTM2 or GSTA1 or GSTA2 or GSTT1

953. (No1)
   2.8935e-08 prot_P10620 [extracellular] + pmet_HMR_2070 [endoplasmic reticulum] => estrone-2,3-quinone [endoplasmic reticulum] + GSH [endoplasmic reticulum]
   Genes: MGST1

954. (reversible) (arm)
   estrone-2,3-quinone + GSH => pmet_HMR_2070_REV  (endoplasmic reticulum)
   Genes: MGST1 or GSTO2 or GSTP1 or MGST2 or GSTT2 or GSTZ1 or GSTT2B or GSTM1 or GSTM5 or GSTM3 or MGST3 or GSTO1 or HPGDS or GSTM4 or GSTA4 or GSTA3 or GSTA5 or GSTK1 or GSTM2 or GSTA1 or GSTA2 or GSTT1

955. (reversible) (No1)
   2.0276e-07 prot_P10620 [extracellular] + pmet_HMR_2070_REV [endoplasmic reticulum] => 2-hydroxyestrone-1-S-glutathione [endoplasmic reticulum]
   Genes: MGST1

956. (reversible) (No2)
   2.0276e-07 prot_Q9H4Y5 [extracellular] + pmet_HMR_2070_REV [endoplasmic reticulum] => 2-hydroxyestrone-1-S-glutathione [endoplasmic reticulum]
   Genes: GSTO2

957. (reversible) (No3)
   2.0276e-07 prot_P09211 [extracellular] + pmet_HMR_2070_REV [endoplasmic reticulum] => 2-hydroxyestrone-1-S-glutathione [endoplasmic reticulum]
   Genes: GSTP1

958. (reversible) (No4)
   2.0276e-07 prot_Q99735 [extracellular] + pmet_HMR_2070_REV [endoplasmic reticulum] => 2-hydroxyestrone-1-S-glutathione [endoplasmic reticulum]
   Genes: MGST2

959. (reversible) (No5)
   2.0276e-07 prot_O43708 [extracellular] + pmet_HMR_2070_REV [endoplasmic reticulum] => 2-hydroxyestrone-1-S-glutathione [endoplasmic reticulum]
   Genes: GSTZ1

960. (reversible) (No6)
   2.0276e-07 prot_P0CG30 [extracellular] + pmet_HMR_2070_REV [endoplasmic reticulum] => 2-hydroxyestrone-1-S-glutathione [endoplasmic reticulum]
   Genes: GSTT2B

961. (reversible) (No7)
   2.0276e-07 prot_P09488 [extracellular] + pmet_HMR_2070_REV [endoplasmic reticulum] => 2-hydroxyestrone-1-S-glutathione [endoplasmic reticulum]
   Genes: GSTM1

962. (reversible) (No8)
   2.0276e-07 prot_P46439 [extracellular] + pmet_HMR_2070_REV [endoplasmic reticulum] => 2-hydroxyestrone-1-S-glutathione [endoplasmic reticulum]
   Genes: GSTM5

963. (reversible) (No9)
   2.0276e-07 prot_P21266 [extracellular] + pmet_HMR_2070_REV [endoplasmic reticulum] => 2-hydroxyestrone-1-S-glutathione [endoplasmic reticulum]
   Genes: GSTM3

964. (reversible) (No10)
   2.0276e-07 prot_O14880 [extracellular] + pmet_HMR_2070_REV [endoplasmic reticulum] => 2-hydroxyestrone-1-S-glutathione [endoplasmic reticulum]
   Genes: MGST3

965. (reversible) (No11)
   2.0276e-07 prot_P78417 [extracellular] + pmet_HMR_2070_REV [endoplasmic reticulum] => 2-hydroxyestrone-1-S-glutathione [endoplasmic reticulum]
   Genes: GSTO1

966. (reversible) (No12)
   2.0276e-07 prot_O60760 [extracellular] + pmet_HMR_2070_REV [endoplasmic reticulum] => 2-hydroxyestrone-1-S-glutathione [endoplasmic reticulum]
   Genes: HPGDS

967. (reversible) (No13)
   2.0276e-07 prot_Q03013 [extracellular] + pmet_HMR_2070_REV [endoplasmic reticulum] => 2-hydroxyestrone-1-S-glutathione [endoplasmic reticulum]
   Genes: GSTM4

968. (reversible) (No14)
   2.0276e-07 prot_O15217 [extracellular] + pmet_HMR_2070_REV [endoplasmic reticulum] => 2-hydroxyestrone-1-S-glutathione [endoplasmic reticulum]
   Genes: GSTA4

969. (reversible) (No15)
   2.0276e-07 prot_Q16772 [extracellular] + pmet_HMR_2070_REV [endoplasmic reticulum] => 2-hydroxyestrone-1-S-glutathione [endoplasmic reticulum]
   Genes: GSTA3

970. (reversible) (No16)
   2.0276e-07 prot_Q7RTV2 [extracellular] + pmet_HMR_2070_REV [endoplasmic reticulum] => 2-hydroxyestrone-1-S-glutathione [endoplasmic reticulum]
   Genes: GSTA5

971. (reversible) (No17)
   2.0276e-07 prot_Q9Y2Q3 [extracellular] + pmet_HMR_2070_REV [endoplasmic reticulum] => 2-hydroxyestrone-1-S-glutathione [endoplasmic reticulum]
   Genes: GSTK1

972. (reversible) (No18)
   2.0276e-07 prot_P28161 [extracellular] + pmet_HMR_2070_REV [endoplasmic reticulum] => 2-hydroxyestrone-1-S-glutathione [endoplasmic reticulum]
   Genes: GSTM2

973. (reversible) (No19)
   2.0276e-07 prot_P08263 [extracellular] + pmet_HMR_2070_REV [endoplasmic reticulum] => 2-hydroxyestrone-1-S-glutathione [endoplasmic reticulum]
   Genes: GSTA1

974. (reversible) (No20)
   2.0276e-07 prot_P09210 [extracellular] + pmet_HMR_2070_REV [endoplasmic reticulum] => 2-hydroxyestrone-1-S-glutathione [endoplasmic reticulum]
   Genes: GSTA2

975. (reversible) (No21)
   2.0276e-07 prot_P30711 [extracellular] + pmet_HMR_2070_REV [endoplasmic reticulum] => 2-hydroxyestrone-1-S-glutathione [endoplasmic reticulum]
   Genes: GSTT1

976. (reversible) (arm)
   estrone-2,3-quinone + GSH => pmet_HMR_2074_REV  (endoplasmic reticulum)
   Genes: MGST1 or GSTO2 or GSTP1 or MGST2 or GSTT2 or GSTZ1 or GSTT2B or GSTM1 or GSTM5 or GSTM3 or MGST3 or GSTO1 or HPGDS or GSTM4 or GSTA4 or GSTA3 or GSTA5 or GSTK1 or GSTM2 or GSTA1 or GSTA2 or GSTT1

977. (reversible) (No1)
   2.0276e-07 prot_P10620 [extracellular] + pmet_HMR_2074_REV [endoplasmic reticulum] => 2-hydroxyestrone-4-S-glutathione [endoplasmic reticulum]
   Genes: MGST1

978. (arm)
   2-hydroxyestrone-4-S-glutathione => pmet_HMR_2074  (endoplasmic reticulum)
   Genes: MGST1 or GSTO2 or GSTP1 or MGST2 or GSTT2 or GSTZ1 or GSTT2B or GSTM1 or GSTM5 or GSTM3 or MGST3 or GSTO1 or HPGDS or GSTM4 or GSTA4 or GSTA3 or GSTA5 or GSTK1 or GSTM2 or GSTA1 or GSTA2 or GSTT1

979. (No1)
   2.8935e-08 prot_P10620 [extracellular] + pmet_HMR_2074 [endoplasmic reticulum] => estrone-2,3-quinone [endoplasmic reticulum] + GSH [endoplasmic reticulum]
   Genes: MGST1

980. (arm)
   17beta-estradiol-3,4-quinone + GSH => pmet_HMR_2097  (endoplasmic reticulum)
   Genes: MGST1 or GSTO2 or GSTP1 or MGST2 or GSTT2 or GSTZ1 or GSTT2B or GSTM1 or GSTM5 or GSTM3 or MGST3 or GSTO1 or HPGDS or GSTM4 or GSTA4 or GSTA3 or GSTA5 or GSTK1 or GSTM2 or GSTA1 or GSTA2 or GSTT1

981. (No1)
   2.0276e-07 prot_P10620 [extracellular] + pmet_HMR_2097 [endoplasmic reticulum] => 4-hydroxy-17beta-estradiol-2-S-glutathione [endoplasmic reticulum]
   Genes: MGST1

982. (reversible) (arm)
   4-hydroxy-17beta-estradiol-2-S-glutathione => pmet_HMR_2097_REV  (endoplasmic reticulum)
   Genes: MGST1 or GSTO2 or GSTP1 or MGST2 or GSTT2 or GSTZ1 or GSTT2B or GSTM1 or GSTM5 or GSTM3 or MGST3 or GSTO1 or HPGDS or GSTM4 or GSTA4 or GSTA3 or GSTA5 or GSTK1 or GSTM2 or GSTA1 or GSTA2 or GSTT1

983. (reversible) (No1)
   2.8935e-08 prot_P10620 [extracellular] + pmet_HMR_2097_REV [endoplasmic reticulum] => 17beta-estradiol-3,4-quinone [endoplasmic reticulum] + GSH [endoplasmic reticulum]
   Genes: MGST1

984. (arm)
   17beta-estradiol-2,3-quinone + GSH => pmet_HMR_2108  (endoplasmic reticulum)
   Genes: MGST1 or GSTO2 or GSTP1 or MGST2 or GSTT2 or GSTZ1 or GSTT2B or GSTM1 or GSTM5 or GSTM3 or MGST3 or GSTO1 or HPGDS or GSTM4 or GSTA4 or GSTA3 or GSTA5 or GSTK1 or GSTM2 or GSTA1 or GSTA2 or GSTT1

985. (No1)
   2.0276e-07 prot_P10620 [extracellular] + pmet_HMR_2108 [endoplasmic reticulum] => 2-hydroxy-17beta-estradiol-4-S-glutathione [endoplasmic reticulum]
   Genes: MGST1

986. (reversible) (arm)
   2-hydroxy-17beta-estradiol-4-S-glutathione => pmet_HMR_2108_REV  (endoplasmic reticulum)
   Genes: MGST1 or GSTO2 or GSTP1 or MGST2 or GSTT2 or GSTZ1 or GSTT2B or GSTM1 or GSTM5 or GSTM3 or MGST3 or GSTO1 or HPGDS or GSTM4 or GSTA4 or GSTA3 or GSTA5 or GSTK1 or GSTM2 or GSTA1 or GSTA2 or GSTT1

987. (reversible) (No1)
   2.8935e-08 prot_P10620 [extracellular] + pmet_HMR_2108_REV [endoplasmic reticulum] => 17beta-estradiol-2,3-quinone [endoplasmic reticulum] + GSH [endoplasmic reticulum]
   Genes: MGST1

988. (arm)
   17beta-estradiol-2,3-quinone + GSH => pmet_HMR_2112  (endoplasmic reticulum)
   Genes: MGST1 or GSTO2 or GSTP1 or MGST2 or GSTT2 or GSTZ1 or GSTT2B or GSTM1 or GSTM5 or GSTM3 or MGST3 or GSTO1 or HPGDS or GSTM4 or GSTA4 or GSTA3 or GSTA5 or GSTK1 or GSTM2 or GSTA1 or GSTA2 or GSTT1

989. (No1)
   2.0276e-07 prot_P10620 [extracellular] + pmet_HMR_2112 [endoplasmic reticulum] => 2-hydroxy-17beta-estradiol-1-S-glutathione [endoplasmic reticulum]
   Genes: MGST1

990. (reversible) (arm)
   2-hydroxy-17beta-estradiol-1-S-glutathione => pmet_HMR_2112_REV  (endoplasmic reticulum)
   Genes: MGST1 or GSTO2 or GSTP1 or MGST2 or GSTT2 or GSTZ1 or GSTT2B or GSTM1 or GSTM5 or GSTM3 or MGST3 or GSTO1 or HPGDS or GSTM4 or GSTA4 or GSTA3 or GSTA5 or GSTK1 or GSTM2 or GSTA1 or GSTA2 or GSTT1

991. (reversible) (No1)
   2.8935e-08 prot_P10620 [extracellular] + pmet_HMR_2112_REV [endoplasmic reticulum] => 17beta-estradiol-2,3-quinone [endoplasmic reticulum] + GSH [endoplasmic reticulum]
   Genes: MGST1

992. (reversible) (arm)
   estrone-3,4-quinone + GSH => pmet_HMR_2085_REV  (endoplasmic reticulum)
   Genes: MGST1 or GSTO2 or GSTP1 or MGST2 or GSTT2 or GSTZ1 or GSTT2B or GSTM1 or GSTM5 or GSTM3 or MGST3 or GSTO1 or HPGDS or GSTM4 or GSTA4 or GSTA3 or GSTA5 or GSTK1 or GSTM2 or GSTA1 or GSTA2 or GSTT1

993. (reversible) (No1)
   2.0276e-07 prot_P10620 [extracellular] + pmet_HMR_2085_REV [endoplasmic reticulum] => 4-hydroxyestrone-2-S-glutathione [endoplasmic reticulum]
   Genes: MGST1

994. (arm)
   4-hydroxyestrone-2-S-glutathione => pmet_HMR_2085  (endoplasmic reticulum)
   Genes: MGST1 or GSTO2 or GSTP1 or MGST2 or GSTT2 or GSTZ1 or GSTT2B or GSTM1 or GSTM5 or GSTM3 or MGST3 or GSTO1 or HPGDS or GSTM4 or GSTA4 or GSTA3 or GSTA5 or GSTK1 or GSTM2 or GSTA1 or GSTA2 or GSTT1

995. (No1)
   2.8935e-08 prot_P10620 [extracellular] + pmet_HMR_2085 [endoplasmic reticulum] => estrone-3,4-quinone [endoplasmic reticulum] + GSH [endoplasmic reticulum]
   Genes: MGST1

996. (No2)
   2.8935e-08 prot_Q9H4Y5 [extracellular] + pmet_HMR_2085 [endoplasmic reticulum] => estrone-3,4-quinone [endoplasmic reticulum] + GSH [endoplasmic reticulum]
   Genes: GSTO2

997. (No3)
   2.8935e-08 prot_P09211 [extracellular] + pmet_HMR_2085 [endoplasmic reticulum] => estrone-3,4-quinone [endoplasmic reticulum] + GSH [endoplasmic reticulum]
   Genes: GSTP1

998. (No4)
   2.8935e-08 prot_Q99735 [extracellular] + pmet_HMR_2085 [endoplasmic reticulum] => estrone-3,4-quinone [endoplasmic reticulum] + GSH [endoplasmic reticulum]
   Genes: MGST2

999. (No5)
   2.8935e-08 prot_O43708 [extracellular] + pmet_HMR_2085 [endoplasmic reticulum] => estrone-3,4-quinone [endoplasmic reticulum] + GSH [endoplasmic reticulum]
   Genes: GSTZ1

1000. (No6)
   2.8935e-08 prot_P0CG30 [extracellular] + pmet_HMR_2085 [endoplasmic reticulum] => estrone-3,4-quinone [endoplasmic reticulum] + GSH [endoplasmic reticulum]
   Genes: GSTT2B

1001. (No7)
   2.8935e-08 prot_P09488 [extracellular] + pmet_HMR_2085 [endoplasmic reticulum] => estrone-3,4-quinone [endoplasmic reticulum] + GSH [endoplasmic reticulum]
   Genes: GSTM1

1002. (No8)
   2.8935e-08 prot_P46439 [extracellular] + pmet_HMR_2085 [endoplasmic reticulum] => estrone-3,4-quinone [endoplasmic reticulum] + GSH [endoplasmic reticulum]
   Genes: GSTM5

1003. (No9)
   2.8935e-08 prot_P21266 [extracellular] + pmet_HMR_2085 [endoplasmic reticulum] => estrone-3,4-quinone [endoplasmic reticulum] + GSH [endoplasmic reticulum]
   Genes: GSTM3

1004. (No10)
   2.8935e-08 prot_O14880 [extracellular] + pmet_HMR_2085 [endoplasmic reticulum] => estrone-3,4-quinone [endoplasmic reticulum] + GSH [endoplasmic reticulum]
   Genes: MGST3

1005. (No11)
   2.8935e-08 prot_P78417 [extracellular] + pmet_HMR_2085 [endoplasmic reticulum] => estrone-3,4-quinone [endoplasmic reticulum] + GSH [endoplasmic reticulum]
   Genes: GSTO1

1006. (No12)
   2.8935e-08 prot_O60760 [extracellular] + pmet_HMR_2085 [endoplasmic reticulum] => estrone-3,4-quinone [endoplasmic reticulum] + GSH [endoplasmic reticulum]
   Genes: HPGDS

1007. (No13)
   2.8935e-08 prot_Q03013 [extracellular] + pmet_HMR_2085 [endoplasmic reticulum] => estrone-3,4-quinone [endoplasmic reticulum] + GSH [endoplasmic reticulum]
   Genes: GSTM4

1008. (No14)
   2.8935e-08 prot_O15217 [extracellular] + pmet_HMR_2085 [endoplasmic reticulum] => estrone-3,4-quinone [endoplasmic reticulum] + GSH [endoplasmic reticulum]
   Genes: GSTA4

1009. (No15)
   2.8935e-08 prot_Q16772 [extracellular] + pmet_HMR_2085 [endoplasmic reticulum] => estrone-3,4-quinone [endoplasmic reticulum] + GSH [endoplasmic reticulum]
   Genes: GSTA3

1010. (No16)
   2.8935e-08 prot_Q7RTV2 [extracellular] + pmet_HMR_2085 [endoplasmic reticulum] => estrone-3,4-quinone [endoplasmic reticulum] + GSH [endoplasmic reticulum]
   Genes: GSTA5

1011. (No17)
   2.8935e-08 prot_Q9Y2Q3 [extracellular] + pmet_HMR_2085 [endoplasmic reticulum] => estrone-3,4-quinone [endoplasmic reticulum] + GSH [endoplasmic reticulum]
   Genes: GSTK1

1012. (No18)
   2.8935e-08 prot_P28161 [extracellular] + pmet_HMR_2085 [endoplasmic reticulum] => estrone-3,4-quinone [endoplasmic reticulum] + GSH [endoplasmic reticulum]
   Genes: GSTM2

1013. (No19)
   2.8935e-08 prot_P08263 [extracellular] + pmet_HMR_2085 [endoplasmic reticulum] => estrone-3,4-quinone [endoplasmic reticulum] + GSH [endoplasmic reticulum]
   Genes: GSTA1

1014. (No20)
   2.8935e-08 prot_P09210 [extracellular] + pmet_HMR_2085 [endoplasmic reticulum] => estrone-3,4-quinone [endoplasmic reticulum] + GSH [endoplasmic reticulum]
   Genes: GSTA2

1015. (No21)
   2.8935e-08 prot_P30711 [extracellular] + pmet_HMR_2085 [endoplasmic reticulum] => estrone-3,4-quinone [endoplasmic reticulum] + GSH [endoplasmic reticulum]
   Genes: GSTT1

1016. (reversible) (No2)
   2.0276e-07 prot_Q9H4Y5 [extracellular] + pmet_HMR_2085_REV [endoplasmic reticulum] => 4-hydroxyestrone-2-S-glutathione [endoplasmic reticulum]
   Genes: GSTO2

1017. (reversible) (No3)
   2.0276e-07 prot_P09211 [extracellular] + pmet_HMR_2085_REV [endoplasmic reticulum] => 4-hydroxyestrone-2-S-glutathione [endoplasmic reticulum]
   Genes: GSTP1

1018. (reversible) (No4)
   2.0276e-07 prot_Q99735 [extracellular] + pmet_HMR_2085_REV [endoplasmic reticulum] => 4-hydroxyestrone-2-S-glutathione [endoplasmic reticulum]
   Genes: MGST2

1019. (reversible) (No5)
   2.0276e-07 prot_O43708 [extracellular] + pmet_HMR_2085_REV [endoplasmic reticulum] => 4-hydroxyestrone-2-S-glutathione [endoplasmic reticulum]
   Genes: GSTZ1

1020. (reversible) (No6)
   2.0276e-07 prot_P0CG30 [extracellular] + pmet_HMR_2085_REV [endoplasmic reticulum] => 4-hydroxyestrone-2-S-glutathione [endoplasmic reticulum]
   Genes: GSTT2B

1021. (reversible) (No7)
   2.0276e-07 prot_P09488 [extracellular] + pmet_HMR_2085_REV [endoplasmic reticulum] => 4-hydroxyestrone-2-S-glutathione [endoplasmic reticulum]
   Genes: GSTM1

1022. (reversible) (No8)
   2.0276e-07 prot_P46439 [extracellular] + pmet_HMR_2085_REV [endoplasmic reticulum] => 4-hydroxyestrone-2-S-glutathione [endoplasmic reticulum]
   Genes: GSTM5

1023. (reversible) (No9)
   2.0276e-07 prot_P21266 [extracellular] + pmet_HMR_2085_REV [endoplasmic reticulum] => 4-hydroxyestrone-2-S-glutathione [endoplasmic reticulum]
   Genes: GSTM3

1024. (reversible) (No10)
   2.0276e-07 prot_O14880 [extracellular] + pmet_HMR_2085_REV [endoplasmic reticulum] => 4-hydroxyestrone-2-S-glutathione [endoplasmic reticulum]
   Genes: MGST3

1025. (reversible) (No11)
   2.0276e-07 prot_P78417 [extracellular] + pmet_HMR_2085_REV [endoplasmic reticulum] => 4-hydroxyestrone-2-S-glutathione [endoplasmic reticulum]
   Genes: GSTO1

1026. (reversible) (No12)
   2.0276e-07 prot_O60760 [extracellular] + pmet_HMR_2085_REV [endoplasmic reticulum] => 4-hydroxyestrone-2-S-glutathione [endoplasmic reticulum]
   Genes: HPGDS

1027. (reversible) (No13)
   2.0276e-07 prot_Q03013 [extracellular] + pmet_HMR_2085_REV [endoplasmic reticulum] => 4-hydroxyestrone-2-S-glutathione [endoplasmic reticulum]
   Genes: GSTM4

1028. (reversible) (No14)
   2.0276e-07 prot_O15217 [extracellular] + pmet_HMR_2085_REV [endoplasmic reticulum] => 4-hydroxyestrone-2-S-glutathione [endoplasmic reticulum]
   Genes: GSTA4

1029. (reversible) (No15)
   2.0276e-07 prot_Q16772 [extracellular] + pmet_HMR_2085_REV [endoplasmic reticulum] => 4-hydroxyestrone-2-S-glutathione [endoplasmic reticulum]
   Genes: GSTA3

1030. (reversible) (No16)
   2.0276e-07 prot_Q7RTV2 [extracellular] + pmet_HMR_2085_REV [endoplasmic reticulum] => 4-hydroxyestrone-2-S-glutathione [endoplasmic reticulum]
   Genes: GSTA5

1031. (reversible) (No17)
   2.0276e-07 prot_Q9Y2Q3 [extracellular] + pmet_HMR_2085_REV [endoplasmic reticulum] => 4-hydroxyestrone-2-S-glutathione [endoplasmic reticulum]
   Genes: GSTK1

1032. (reversible) (No18)
   2.0276e-07 prot_P28161 [extracellular] + pmet_HMR_2085_REV [endoplasmic reticulum] => 4-hydroxyestrone-2-S-glutathione [endoplasmic reticulum]
   Genes: GSTM2

1033. (reversible) (No19)
   2.0276e-07 prot_P08263 [extracellular] + pmet_HMR_2085_REV [endoplasmic reticulum] => 4-hydroxyestrone-2-S-glutathione [endoplasmic reticulum]
   Genes: GSTA1

1034. (reversible) (No20)
   2.0276e-07 prot_P09210 [extracellular] + pmet_HMR_2085_REV [endoplasmic reticulum] => 4-hydroxyestrone-2-S-glutathione [endoplasmic reticulum]
   Genes: GSTA2

1035. (reversible) (No21)
   2.0276e-07 prot_P30711 [extracellular] + pmet_HMR_2085_REV [endoplasmic reticulum] => 4-hydroxyestrone-2-S-glutathione [endoplasmic reticulum]
   Genes: GSTT1

1036. (reversible) (No2)
   2.8935e-08 prot_Q9H4Y5 [extracellular] + pmet_HMR_2112_REV [endoplasmic reticulum] => 17beta-estradiol-2,3-quinone [endoplasmic reticulum] + GSH [endoplasmic reticulum]
   Genes: GSTO2

1037. (reversible) (No3)
   2.8935e-08 prot_P09211 [extracellular] + pmet_HMR_2112_REV [endoplasmic reticulum] => 17beta-estradiol-2,3-quinone [endoplasmic reticulum] + GSH [endoplasmic reticulum]
   Genes: GSTP1

1038. (reversible) (No4)
   2.8935e-08 prot_Q99735 [extracellular] + pmet_HMR_2112_REV [endoplasmic reticulum] => 17beta-estradiol-2,3-quinone [endoplasmic reticulum] + GSH [endoplasmic reticulum]
   Genes: MGST2

1039. (reversible) (No5)
   2.8935e-08 prot_O43708 [extracellular] + pmet_HMR_2112_REV [endoplasmic reticulum] => 17beta-estradiol-2,3-quinone [endoplasmic reticulum] + GSH [endoplasmic reticulum]
   Genes: GSTZ1

1040. (reversible) (No6)
   2.8935e-08 prot_P0CG30 [extracellular] + pmet_HMR_2112_REV [endoplasmic reticulum] => 17beta-estradiol-2,3-quinone [endoplasmic reticulum] + GSH [endoplasmic reticulum]
   Genes: GSTT2B

1041. (reversible) (No7)
   2.8935e-08 prot_P09488 [extracellular] + pmet_HMR_2112_REV [endoplasmic reticulum] => 17beta-estradiol-2,3-quinone [endoplasmic reticulum] + GSH [endoplasmic reticulum]
   Genes: GSTM1

1042. (reversible) (No8)
   2.8935e-08 prot_P46439 [extracellular] + pmet_HMR_2112_REV [endoplasmic reticulum] => 17beta-estradiol-2,3-quinone [endoplasmic reticulum] + GSH [endoplasmic reticulum]
   Genes: GSTM5

1043. (reversible) (No9)
   2.8935e-08 prot_P21266 [extracellular] + pmet_HMR_2112_REV [endoplasmic reticulum] => 17beta-estradiol-2,3-quinone [endoplasmic reticulum] + GSH [endoplasmic reticulum]
   Genes: GSTM3

1044. (reversible) (No10)
   2.8935e-08 prot_O14880 [extracellular] + pmet_HMR_2112_REV [endoplasmic reticulum] => 17beta-estradiol-2,3-quinone [endoplasmic reticulum] + GSH [endoplasmic reticulum]
   Genes: MGST3

1045. (reversible) (No11)
   2.8935e-08 prot_P78417 [extracellular] + pmet_HMR_2112_REV [endoplasmic reticulum] => 17beta-estradiol-2,3-quinone [endoplasmic reticulum] + GSH [endoplasmic reticulum]
   Genes: GSTO1

1046. (reversible) (No12)
   2.8935e-08 prot_O60760 [extracellular] + pmet_HMR_2112_REV [endoplasmic reticulum] => 17beta-estradiol-2,3-quinone [endoplasmic reticulum] + GSH [endoplasmic reticulum]
   Genes: HPGDS

1047. (reversible) (No13)
   2.8935e-08 prot_Q03013 [extracellular] + pmet_HMR_2112_REV [endoplasmic reticulum] => 17beta-estradiol-2,3-quinone [endoplasmic reticulum] + GSH [endoplasmic reticulum]
   Genes: GSTM4

1048. (reversible) (No14)
   2.8935e-08 prot_O15217 [extracellular] + pmet_HMR_2112_REV [endoplasmic reticulum] => 17beta-estradiol-2,3-quinone [endoplasmic reticulum] + GSH [endoplasmic reticulum]
   Genes: GSTA4

1049. (reversible) (No15)
   2.8935e-08 prot_Q16772 [extracellular] + pmet_HMR_2112_REV [endoplasmic reticulum] => 17beta-estradiol-2,3-quinone [endoplasmic reticulum] + GSH [endoplasmic reticulum]
   Genes: GSTA3

1050. (reversible) (No16)
   2.8935e-08 prot_Q7RTV2 [extracellular] + pmet_HMR_2112_REV [endoplasmic reticulum] => 17beta-estradiol-2,3-quinone [endoplasmic reticulum] + GSH [endoplasmic reticulum]
   Genes: GSTA5

1051. (reversible) (No17)
   2.8935e-08 prot_Q9Y2Q3 [extracellular] + pmet_HMR_2112_REV [endoplasmic reticulum] => 17beta-estradiol-2,3-quinone [endoplasmic reticulum] + GSH [endoplasmic reticulum]
   Genes: GSTK1

1052. (reversible) (No18)
   2.8935e-08 prot_P28161 [extracellular] + pmet_HMR_2112_REV [endoplasmic reticulum] => 17beta-estradiol-2,3-quinone [endoplasmic reticulum] + GSH [endoplasmic reticulum]
   Genes: GSTM2

1053. (reversible) (No19)
   2.8935e-08 prot_P08263 [extracellular] + pmet_HMR_2112_REV [endoplasmic reticulum] => 17beta-estradiol-2,3-quinone [endoplasmic reticulum] + GSH [endoplasmic reticulum]
   Genes: GSTA1

1054. (reversible) (No20)
   2.8935e-08 prot_P09210 [extracellular] + pmet_HMR_2112_REV [endoplasmic reticulum] => 17beta-estradiol-2,3-quinone [endoplasmic reticulum] + GSH [endoplasmic reticulum]
   Genes: GSTA2

1055. (reversible) (No21)
   2.8935e-08 prot_P30711 [extracellular] + pmet_HMR_2112_REV [endoplasmic reticulum] => 17beta-estradiol-2,3-quinone [endoplasmic reticulum] + GSH [endoplasmic reticulum]
   Genes: GSTT1

1056. (No2)
   2.0276e-07 prot_Q9H4Y5 [extracellular] + pmet_HMR_2112 [endoplasmic reticulum] => 2-hydroxy-17beta-estradiol-1-S-glutathione [endoplasmic reticulum]
   Genes: GSTO2

1057. (No3)
   2.0276e-07 prot_P09211 [extracellular] + pmet_HMR_2112 [endoplasmic reticulum] => 2-hydroxy-17beta-estradiol-1-S-glutathione [endoplasmic reticulum]
   Genes: GSTP1

1058. (No4)
   2.0276e-07 prot_Q99735 [extracellular] + pmet_HMR_2112 [endoplasmic reticulum] => 2-hydroxy-17beta-estradiol-1-S-glutathione [endoplasmic reticulum]
   Genes: MGST2

1059. (No5)
   2.0276e-07 prot_O43708 [extracellular] + pmet_HMR_2112 [endoplasmic reticulum] => 2-hydroxy-17beta-estradiol-1-S-glutathione [endoplasmic reticulum]
   Genes: GSTZ1

1060. (No6)
   2.0276e-07 prot_P0CG30 [extracellular] + pmet_HMR_2112 [endoplasmic reticulum] => 2-hydroxy-17beta-estradiol-1-S-glutathione [endoplasmic reticulum]
   Genes: GSTT2B

1061. (No7)
   2.0276e-07 prot_P09488 [extracellular] + pmet_HMR_2112 [endoplasmic reticulum] => 2-hydroxy-17beta-estradiol-1-S-glutathione [endoplasmic reticulum]
   Genes: GSTM1

1062. (No8)
   2.0276e-07 prot_P46439 [extracellular] + pmet_HMR_2112 [endoplasmic reticulum] => 2-hydroxy-17beta-estradiol-1-S-glutathione [endoplasmic reticulum]
   Genes: GSTM5

1063. (No9)
   2.0276e-07 prot_P21266 [extracellular] + pmet_HMR_2112 [endoplasmic reticulum] => 2-hydroxy-17beta-estradiol-1-S-glutathione [endoplasmic reticulum]
   Genes: GSTM3

1064. (No10)
   2.0276e-07 prot_O14880 [extracellular] + pmet_HMR_2112 [endoplasmic reticulum] => 2-hydroxy-17beta-estradiol-1-S-glutathione [endoplasmic reticulum]
   Genes: MGST3

1065. (No11)
   2.0276e-07 prot_P78417 [extracellular] + pmet_HMR_2112 [endoplasmic reticulum] => 2-hydroxy-17beta-estradiol-1-S-glutathione [endoplasmic reticulum]
   Genes: GSTO1

1066. (No12)
   2.0276e-07 prot_O60760 [extracellular] + pmet_HMR_2112 [endoplasmic reticulum] => 2-hydroxy-17beta-estradiol-1-S-glutathione [endoplasmic reticulum]
   Genes: HPGDS

1067. (No13)
   2.0276e-07 prot_Q03013 [extracellular] + pmet_HMR_2112 [endoplasmic reticulum] => 2-hydroxy-17beta-estradiol-1-S-glutathione [endoplasmic reticulum]
   Genes: GSTM4

1068. (No14)
   2.0276e-07 prot_O15217 [extracellular] + pmet_HMR_2112 [endoplasmic reticulum] => 2-hydroxy-17beta-estradiol-1-S-glutathione [endoplasmic reticulum]
   Genes: GSTA4

1069. (No15)
   2.0276e-07 prot_Q16772 [extracellular] + pmet_HMR_2112 [endoplasmic reticulum] => 2-hydroxy-17beta-estradiol-1-S-glutathione [endoplasmic reticulum]
   Genes: GSTA3

1070. (No16)
   2.0276e-07 prot_Q7RTV2 [extracellular] + pmet_HMR_2112 [endoplasmic reticulum] => 2-hydroxy-17beta-estradiol-1-S-glutathione [endoplasmic reticulum]
   Genes: GSTA5

1071. (No17)
   2.0276e-07 prot_Q9Y2Q3 [extracellular] + pmet_HMR_2112 [endoplasmic reticulum] => 2-hydroxy-17beta-estradiol-1-S-glutathione [endoplasmic reticulum]
   Genes: GSTK1

1072. (No18)
   2.0276e-07 prot_P28161 [extracellular] + pmet_HMR_2112 [endoplasmic reticulum] => 2-hydroxy-17beta-estradiol-1-S-glutathione [endoplasmic reticulum]
   Genes: GSTM2

1073. (No19)
   2.0276e-07 prot_P08263 [extracellular] + pmet_HMR_2112 [endoplasmic reticulum] => 2-hydroxy-17beta-estradiol-1-S-glutathione [endoplasmic reticulum]
   Genes: GSTA1

1074. (No20)
   2.0276e-07 prot_P09210 [extracellular] + pmet_HMR_2112 [endoplasmic reticulum] => 2-hydroxy-17beta-estradiol-1-S-glutathione [endoplasmic reticulum]
   Genes: GSTA2

1075. (No21)
   2.0276e-07 prot_P30711 [extracellular] + pmet_HMR_2112 [endoplasmic reticulum] => 2-hydroxy-17beta-estradiol-1-S-glutathione [endoplasmic reticulum]
   Genes: GSTT1

1076. (reversible) (No2)
   2.8935e-08 prot_Q9H4Y5 [extracellular] + pmet_HMR_2108_REV [endoplasmic reticulum] => 17beta-estradiol-2,3-quinone [endoplasmic reticulum] + GSH [endoplasmic reticulum]
   Genes: GSTO2

1077. (reversible) (No3)
   2.8935e-08 prot_P09211 [extracellular] + pmet_HMR_2108_REV [endoplasmic reticulum] => 17beta-estradiol-2,3-quinone [endoplasmic reticulum] + GSH [endoplasmic reticulum]
   Genes: GSTP1

1078. (reversible) (No4)
   2.8935e-08 prot_Q99735 [extracellular] + pmet_HMR_2108_REV [endoplasmic reticulum] => 17beta-estradiol-2,3-quinone [endoplasmic reticulum] + GSH [endoplasmic reticulum]
   Genes: MGST2

1079. (reversible) (No5)
   2.8935e-08 prot_O43708 [extracellular] + pmet_HMR_2108_REV [endoplasmic reticulum] => 17beta-estradiol-2,3-quinone [endoplasmic reticulum] + GSH [endoplasmic reticulum]
   Genes: GSTZ1

1080. (reversible) (No6)
   2.8935e-08 prot_P0CG30 [extracellular] + pmet_HMR_2108_REV [endoplasmic reticulum] => 17beta-estradiol-2,3-quinone [endoplasmic reticulum] + GSH [endoplasmic reticulum]
   Genes: GSTT2B

Subsystem: Estrogen metabolism